SRR9220044.asm1 (Gibbons-Lab/2021_microbiome_course_data): Transport, Inner Membrane (part 2 of 2)
Organism: an organism or community that the file does not name
204 reactions and 128 genes.
The model file names no subsystems; reactions are grouped by the subsystem or pathway that their identifiers have in BiGG, VMH, KEGG or MetaCyc, so a group may be only a fragment of its pathway.

109. Maltohexaose transport via ABC system (periplasm)
   ATP [cytosol] + H2O [cytosol] + Maltohexaose [periplasm] -> ADP [cytosol] + H+ [cytosol] + Maltohexaose [cytosol] + Phosphate [cytosol]
   Genes: k141_115_44 and k141_130_1 and k141_56_20

110. Maltose transport via ABC system (periplasm), EC 3.6.3.19
   ATP [cytosol] + H2O [cytosol] + Maltose [periplasm] -> ADP [cytosol] + H+ [cytosol] + Maltose [cytosol] + Phosphate [cytosol]
   Genes: k141_115_44 and k141_130_1 and k141_56_20

111. Maltose transport via PEP:Pyr PTS (periplasm)
   Maltose [periplasm] + Phosphoenolpyruvate [cytosol] -> Maltose 6'-phosphate [cytosol] + Pyruvate [cytosol]
   Genes: (k141_141_53 and k141_141_54) or (k141_141_54 and k141_166_54) or (k141_141_53 and k141_141_54 and k141_62_64) or (k141_141_53 and k141_141_54 and k141_166_54 and k141_62_64)

112. Malate transport via proton symport (2 H) (periplasm)
   2 H+ [periplasm] + L-Malate [periplasm] -> 2 H+ [cytosol] + L-Malate [cytosol]
   Genes: k141_154_35

113. Succinate:malate antiporter (periplasm)
   L-Malate [periplasm] + Succinate [cytosol] <-> L-Malate [cytosol] + Succinate [periplasm]

114. Succinate transport via diffusion in (periplasm)
   Succinate [periplasm] <-> Succinate [cytosol]
   Genes: k141_133_42

115. Succinate transport via proton symport (2 H) (periplasm)
   2 H+ [periplasm] + Succinate [periplasm] -> 2 H+ [cytosol] + Succinate [cytosol]
   Genes: k141_154_35

116. 2-O-alpha-mannosyl-D-glycerate transport via PEP:Pyr PTS (periplasm)
   2(alpha-D-Mannosyl)-D-glycerate [periplasm] + Phosphoenolpyruvate [cytosol] -> 2(alpha-D-Mannosyl-6-phosphate)-D-glycerate [cytosol] + Pyruvate [cytosol]
   Genes: k141_141_53 and k141_141_54 and k141_143_15

117. D-mannose transport via PEP:Pyr PTS (periplasm)
   D-Mannose [periplasm] + Phosphoenolpyruvate [cytosol] -> D-Mannose 6-phosphate [cytosol] + Pyruvate [cytosol]
   Genes: (k141_133_34 and k141_137_10 and k141_137_9 and k141_141_54) or (k141_133_34 and k141_137_10 and k141_137_9 and k141_141_53 and k141_141_54)

118. Manganese (Mn+2) transport in via proton symport (periplasm)
   H+ [periplasm] + Manganese [periplasm] -> H+ [cytosol] + Manganese [cytosol]
   Genes: k141_108_4 or k141_166_45 or (k141_108_2 and k141_108_3 and k141_2_13)

119. Nitrate transport via ABC system (periplasm), EC 3.6.3.26
   ATP [cytosol] + H2O [cytosol] + Nitrate [periplasm] -> ADP [cytosol] + H+ [cytosol] + Nitrate [cytosol] + Phosphate [cytosol]
   Genes: k141_56_13 or (k141_56_13 and k141_96_11)

120. Phosphatidate transport via ABC system (n-C12:0, periplasm)
   ATP [cytosol] + H2O [cytosol] + 1,2-didodecanoyl-sn-glycerol 3-phosphate [cytosol] -> ADP [cytosol] + H+ [cytosol] + 1,2-didodecanoyl-sn-glycerol 3-phosphate [periplasm] + Phosphate [cytosol]
   Genes: k141_130_4 or k141_166_48 or k141_62_28

121. Phosphatidate transport via ABC system (n-C14:0, periplasm)
   ATP [cytosol] + H2O [cytosol] + 1,2-ditetradecanoyl-sn-glycerol 3-phosphate [cytosol] -> ADP [cytosol] + H+ [cytosol] + 1,2-ditetradecanoyl-sn-glycerol 3-phosphate [periplasm] + Phosphate [cytosol]
   Genes: k141_166_48 or k141_62_28

122. Phosphatidate transport via ABC system (n-C14:1, periplasm)
   ATP [cytosol] + H2O [cytosol] + 1,2-ditetradec-7-enoyl-sn-glycerol 3-phosphate [cytosol] -> ADP [cytosol] + H+ [cytosol] + 1,2-ditetradec-7-enoyl-sn-glycerol 3-phosphate [periplasm] + Phosphate [cytosol]
   Genes: k141_166_48 or k141_62_28

123. Phosphatidate transport via ABC system (n-C16:0, periplasm)
   ATP [cytosol] + H2O [cytosol] + 1,2-dihexadecanoyl-sn-glycerol 3-phosphate [cytosol] -> ADP [cytosol] + H+ [cytosol] + 1,2-dihexadecanoyl-sn-glycerol 3-phosphate [periplasm] + Phosphate [cytosol]
   Genes: k141_130_4 or k141_166_48 or k141_62_28

124. Phosphatidate transport via ABC system (n-C16:1, periplasm)
   ATP [cytosol] + H2O [cytosol] + 1,2-dihexadec-9-enoyl-sn-glycerol 3-phosphate [cytosol] -> ADP [cytosol] + H+ [cytosol] + 1,2-dihexadec-9-enoyl-sn-glycerol 3-phosphate [periplasm] + Phosphate [cytosol]
   Genes: k141_130_4 or k141_166_48 or k141_62_28

125. Phosphatidate transport via ABC system (n-C18:0, periplasm)
   ATP [cytosol] + H2O [cytosol] + 1,2-dioctadecanoyl-sn-glycerol 3-phosphate [cytosol] -> ADP [cytosol] + H+ [cytosol] + 1,2-dioctadecanoyl-sn-glycerol 3-phosphate [periplasm] + Phosphate [cytosol]
   Genes: k141_130_4 or k141_166_48 or k141_62_28

126. Phosphatidate transport via ABC system (n-C18:1, periplasm)
   ATP [cytosol] + H2O [cytosol] + 1,2-dioctadec-11-enoyl-sn-glycerol 3-phosphate [cytosol] -> ADP [cytosol] + H+ [cytosol] + 1,2-dioctadec-11-enoyl-sn-glycerol 3-phosphate [periplasm] + Phosphate [cytosol]
   Genes: k141_130_4 or k141_166_48 or k141_62_28

127. Phosphatidylethanolamine transport via ABC system (n-C12:0, periplasm)
   ATP [cytosol] + H2O [cytosol] + Phosphatidylethanolamine (didodecanoyl, n-C12:0) [cytosol] -> ADP [cytosol] + H+ [cytosol] + Phosphatidylethanolamine (didodecanoyl, n-C12:0) [periplasm] + Phosphate [cytosol]
   Genes: k141_130_4 or k141_166_48 or k141_62_28

128. Phosphatidylethanolamine transport via ABC system (n-C14:1, periplasm)
   ATP [cytosol] + H2O [cytosol] + Phosphatidylethanolamine (ditetradec-7-enoyl, n-C14:1) [cytosol] -> ADP [cytosol] + H+ [cytosol] + Phosphatidylethanolamine (ditetradec-7-enoyl, n-C14:1) [periplasm] + Phosphate [cytosol]
   Genes: k141_130_4 or k141_166_48 or k141_62_28

129. Phosphatidylethanolamine transport via ABC system (n-C16:1, periplasm)
   ATP [cytosol] + H2O [cytosol] + Phosphatidylethanolamine (dihexadec-9enoyl, n-C16:1) [cytosol] -> ADP [cytosol] + H+ [cytosol] + Phosphatidylethanolamine (dihexadec-9enoyl, n-C16:1) [periplasm] + Phosphate [cytosol]
   Genes: k141_130_4 or k141_166_48 or k141_62_28

130. Phosphatidylglycerol transport via ABC system (n-C12:0, periplasm)
   ATP [cytosol] + H2O [cytosol] + Phosphatidylglycerol (didodecanoyl, n-C12:0) [cytosol] -> ADP [cytosol] + H+ [cytosol] + Phosphatidylglycerol (didodecanoyl, n-C12:0) [periplasm] + Phosphate [cytosol]
   Genes: k141_130_4 or k141_166_48 or k141_62_28

131. Phosphatidylglycerol transport via ABC system (n-C14:0, periplasm)
   ATP [cytosol] + H2O [cytosol] + Phosphatidylglycerol (ditetradecanoyl, n-C14:0) [cytosol] -> ADP [cytosol] + H+ [cytosol] + Phosphatidylglycerol (ditetradecanoyl, n-C14:0) [periplasm] + Phosphate [cytosol]
   Genes: k141_130_4 or k141_166_48 or k141_62_28

132. Phosphatidylglycerol transport via ABC system (n-C14:1, periplasm)
   ATP [cytosol] + H2O [cytosol] + Phosphatidylglycerol (ditetradec-7-enoyl, n-C14:1) [cytosol] -> ADP [cytosol] + H+ [cytosol] + Phosphatidylglycerol (ditetradec-7-enoyl, n-C14:1) [periplasm] + Phosphate [cytosol]
   Genes: k141_130_4 or k141_166_48 or k141_62_28

133. Phosphatidylglycerol transport via ABC system (n-C16:0, periplasm)
   ATP [cytosol] + H2O [cytosol] + Phosphatidylglycerol (dihexadecanoyl, n-C16:0) [cytosol] -> ADP [cytosol] + H+ [cytosol] + Phosphatidylglycerol (dihexadecanoyl, n-C16:0) [periplasm] + Phosphate [cytosol]
   Genes: k141_130_4 or k141_166_48 or k141_62_28

134. Phosphatidylglycerol transport via ABC system (n-C16:1, periplasm)
   ATP [cytosol] + H2O [cytosol] + Phosphatidylglycerol (dihexadec-9-enoyl, n-C16:1) [cytosol] -> ADP [cytosol] + H+ [cytosol] + Phosphatidylglycerol (dihexadec-9-enoyl, n-C16:1) [periplasm] + Phosphate [cytosol]
   Genes: k141_130_4 or k141_166_48 or k141_62_28

135. Phosphatidylglycerol transport via ABC system (n-C18:0, periplasm)
   ATP [cytosol] + H2O [cytosol] + Phosphatidylglycerol (dioctadecanoyl, n-C18:0) [cytosol] -> ADP [cytosol] + H+ [cytosol] + Phosphatidylglycerol (dioctadecanoyl, n-C18:0) [periplasm] + Phosphate [cytosol]
   Genes: k141_130_4 or k141_166_48 or k141_62_28

136. Phosphatidylglycerol transport via ABC system (n-C18:1, periplasm)
   ATP [cytosol] + H2O [cytosol] + Phosphatidylglycerol (dioctadec-11-enoyl, n-C18:1) [cytosol] -> ADP [cytosol] + H+ [cytosol] + Phosphatidylglycerol (dioctadec-11-enoyl, n-C18:1) [periplasm] + Phosphate [cytosol]
   Genes: k141_130_4 or k141_166_48 or k141_62_28

137. Phosphatidylglycerophosphate transport via ABC system (n-C12:0, periplasm)
   ATP [cytosol] + H2O [cytosol] + Phosphatidylglycerophosphate (didodecanoyl, n-C12:0) [cytosol] -> ADP [cytosol] + H+ [cytosol] + Phosphatidylglycerophosphate (didodecanoyl, n-C12:0) [periplasm] + Phosphate [cytosol]
   Genes: k141_130_4 or k141_166_48 or k141_62_28

138. Phosphatidylglycerophosphate transport via ABC system (n-C14:0, periplasm)
   ATP [cytosol] + H2O [cytosol] + Phosphatidylglycerophosphate (ditetradecanoyl, n-C14:0) [cytosol] -> ADP [cytosol] + H+ [cytosol] + Phosphatidylglycerophosphate (ditetradecanoyl, n-C14:0) [periplasm] + Phosphate [cytosol]
   Genes: k141_130_4 or k141_166_48 or k141_62_28

139. Phosphatidylglycerophosphate transport via ABC system (n-C14:1, periplasm)
   ATP [cytosol] + H2O [cytosol] + Phosphatidylglycerophosphate (ditetradec-7-enoyl, n-C14:1) [cytosol] -> ADP [cytosol] + H+ [cytosol] + Phosphatidylglycerophosphate (ditetradec-7-enoyl, n-C14:1) [periplasm] + Phosphate [cytosol]
   Genes: k141_130_4 or k141_166_48 or k141_62_28

140. Phosphatidylglycerophosphate transport via ABC system (n-C16:0, periplasm)
   ATP [cytosol] + H2O [cytosol] + Phosphatidylglycerophosphate (dihexadecanoyl, n-C16:0) [cytosol] -> ADP [cytosol] + H+ [cytosol] + Phosphatidylglycerophosphate (dihexadecanoyl, n-C16:0) [periplasm] + Phosphate [cytosol]
   Genes: k141_130_4 or k141_166_48 or k141_62_28

141. Phosphatidylglycerophosphate transport via ABC system (n-C16:1, periplasm)
   ATP [cytosol] + H2O [cytosol] + Phosphatidylglycerophosphate (dihexadec-9-enoyl, n-C16:1) [cytosol] -> ADP [cytosol] + H+ [cytosol] + Phosphatidylglycerophosphate (dihexadec-9-enoyl, n-C16:1) [periplasm] + Phosphate [cytosol]
   Genes: k141_130_4 or k141_166_48 or k141_62_28

142. Phosphatidylglycerophosphate transport via ABC system (n-C18:0, periplasm)
   ATP [cytosol] + H2O [cytosol] + Phosphatidylglycerophosphate (dioctadecanoyl, n-C18:0) [cytosol] -> ADP [cytosol] + H+ [cytosol] + Phosphatidylglycerophosphate (dioctadecanoyl, n-C18:0) [periplasm] + Phosphate [cytosol]
   Genes: k141_130_4 or k141_166_48 or k141_62_28

143. Phosphatidylglycerophosphate transport via ABC system (n-C18:1, periplasm)
   ATP [cytosol] + H2O [cytosol] + Phosphatidylglycerophosphate (dioctadec-11-enoyl, n-C18:1) [cytosol] -> ADP [cytosol] + H+ [cytosol] + Phosphatidylglycerophosphate (dioctadec-11-enoyl, n-C18:1) [periplasm] + Phosphate [cytosol]
   Genes: k141_130_4 or k141_166_48 or k141_62_28

144. L-phenylalanine reversible transport via proton symport (periplasm)
   H+ [periplasm] + L-Phenylalanine [periplasm] -> H+ [cytosol] + L-Phenylalanine [cytosol]
   Genes: k141_2_16 or k141_33_3 or k141_99_19

145. L-proline transport via ABC system (periplasm)
   ATP [cytosol] + H2O [cytosol] + L-Proline [periplasm] -> ADP [cytosol] + H+ [cytosol] + Phosphate [cytosol] + L-Proline [cytosol]
   Genes: k141_146_76 or (k141_141_35 and k141_64_16) or (k141_146_76 and k141_146_77) or (k141_31_3 and k141_31_4) or (k141_154_4 and k141_154_5 and k141_154_6 and k141_154_7)

146. L-proline reversible transport via proton symport (periplasm)
   H+ [periplasm] + L-Proline [periplasm] -> H+ [cytosol] + L-Proline [cytosol]
   Genes: k141_160_8 or k141_2_16 or k141_99_19

147. Putrescine transport via ABC system (periplasm), EC 3.6.3.31
   ATP [cytosol] + H2O [cytosol] + Putrescine [periplasm] -> ADP [cytosol] + H+ [cytosol] + Phosphate [cytosol] + Putrescine [cytosol]
   Genes: k141_123_26 or k141_123_29 or k141_130_1 or (k141_123_26 and k141_123_29) or (k141_123_29 and k141_159_6) or (k141_123_29 and k141_219_30) or (k141_123_26 and k141_123_28 and k141_123_29)

148. Putrescine transport in via proton symport
   H+ [periplasm] + Putrescine [periplasm] -> H+ [cytosol] + Putrescine [cytosol]
   Genes: k141_62_9

149. R 3 Hydroxy acid transport diffusion C50   periplasm
   3 Hydroxypentanoic acid [periplasm] <-> 3 Hydroxypentanoic acid [cytosol]

150. D-ribose transport via ABC system (periplasm), EC 3.6.3.17
   ATP [cytosol] + H2O [cytosol] + D-Ribose [periplasm] -> ADP [cytosol] + H+ [cytosol] + Phosphate [cytosol] + D-Ribose [cytosol]
   Genes: k141_16_19 or (k141_16_19 and k141_62_33) or (k141_169_6 and k141_16_19 and k141_62_33) or (k141_123_3 and k141_154_5 and k141_16_19 and k141_62_33)

151. Salmochelin S4 transport via ABC system periplasm
   ATP [cytosol] + H2O [cytosol] + Salmochelin-S4 [cytosol] -> ADP [cytosol] + H+ [cytosol] + Phosphate [cytosol] + Salmochelin-S4 [periplasm]
   Genes: k141_166_47

152. L-serine via sodium symport (periplasm)
   Sodium [periplasm] + L-Serine [periplasm] -> Sodium [cytosol] + L-Serine [cytosol]
   Genes: k141_151_11

153. Sulfite transport via ABC system (periplasm)
   ATP [cytosol] + H2O [cytosol] + Sulfite [periplasm] -> ADP [cytosol] + H+ [cytosol] + Phosphate [cytosol] + Sulfite [cytosol]
   Genes: k141_126_55 or k141_133_56

154. Spermidine transport via ABC system (periplasm), EC 3.6.3.31
   ATP [cytosol] + H2O [cytosol] + Spermidine [periplasm] -> ADP [cytosol] + H+ [cytosol] + Phosphate [cytosol] + Spermidine [cytosol]
   Genes: k141_123_26 or k141_123_29 or k141_130_1 or (k141_123_26 and k141_123_29) or (k141_123_26 and k141_123_28 and k141_123_29)

155. Sucrose transport via PEP:Pyr  (periplasm)
   Phosphoenolpyruvate [cytosol] + Sucrose [periplasm] -> Pyruvate [cytosol] + Sucrose 6-phosphate [cytosol]
   Genes: k141_99_9 or (k141_141_53 and k141_141_54) or (k141_141_53 and k141_141_54 and k141_160_55) or (k141_141_53 and k141_141_54 and k141_160_55 and k141_166_54)

156. Thymidine transport in via proton symport (periplasm)
   H+ [periplasm] + Thymidine [periplasm] -> H+ [cytosol] + Thymidine [cytosol]
   Genes: k141_115_32

157. L-threonine transport via ABC system (periplasm)
   ATP [cytosol] + H2O [cytosol] + L-Threonine [periplasm] -> ADP [cytosol] + H+ [cytosol] + Phosphate [cytosol] + L-Threonine [cytosol]
   Genes: k141_154_4 and k141_154_5 and k141_154_6 and k141_154_7

158. L-threonine  via sodium symport (periplasm)
   Sodium [periplasm] + L-Threonine [periplasm] -> Sodium [cytosol] + L-Threonine [cytosol]
   Genes: k141_151_11

159. Trinitrotoluene transport via diffusion  periplasm to cytosol  irreversible
   2 4 6 Trinitrotoluene [periplasm] -> 2 4 6 Trinitrotoluene [cytosol]

160. Trehalose transport via PEP:Pyr PTS (periplasm), EC 2.7.1.69
   Phosphoenolpyruvate [cytosol] + Trehalose [periplasm] -> Pyruvate [cytosol] + Alpha,alpha'-Trehalose 6-phosphate [cytosol]
   Genes: (k141_141_53 and k141_141_54) or (k141_141_53 and k141_141_54 and k141_99_9) or (k141_141_54 and k141_166_54 and k141_99_9) or (k141_141_53 and k141_141_54 and k141_166_54 and k141_99_9)

161. L-tryptophan reversible transport via proton symport (periplasm)
   H+ [periplasm] + L-Tryptophan [periplasm] -> H+ [cytosol] + L-Tryptophan [cytosol]
   Genes: k141_2_16 or k141_99_19

162. Tetracycline transport
   H+ [periplasm] + Tetracycline [periplasm] -> H+ [cytosol] + Tetracycline [cytosol]

163. L-tyrosine reversible transport via proton symport (periplasm)
   H+ [periplasm] + L-Tyrosine [periplasm] -> H+ [cytosol] + L-Tyrosine [cytosol]
   Genes: k141_2_16 or k141_33_3 or k141_99_19

164. UHBZ1t LPAREN pp RPAREN
   4-Hydroxybenzoate [periplasm] + H+ [periplasm] -> 4-Hydroxybenzoate [cytosol] + H+ [cytosol]
   Genes: k141_50_5

165. Uric acid transporter
   H+ [periplasm] + Urate [periplasm] -> H+ [cytosol] + Urate [cytosol]
   Genes: k141_73_75

166. Uracil transport in via proton symport (periplasm)
   H+ [periplasm] + Uracil [periplasm] -> H+ [cytosol] + Uracil [cytosol]
   Genes: k141_68_12 or k141_73_75

167. Urea transport via facilitate diffusion (periplasm)
   Urea [periplasm] <-> Urea [cytosol]
   Genes: k141_31_76

168. Uridine transport in via proton symport (periplasm)
   H+ [periplasm] + Uridine [periplasm] -> H+ [cytosol] + Uridine [cytosol]
   Genes: k141_115_32

169. Xanthine transport in via proton symport (periplasm)
   H+ [periplasm] + Xanthine [periplasm] -> H+ [cytosol] + Xanthine [cytosol]
   Genes: k141_68_12 or k141_73_75

170. Xanthine reversible transport (periplasm)
   Xanthine [periplasm] <-> Xanthine [cytosol]

171. D-xylose transport via ABC system (periplasm)
   ATP [cytosol] + H2O [cytosol] + D-Xylose [periplasm] -> ADP [cytosol] + H+ [cytosol] + Phosphate [cytosol] + D-Xylose [cytosol]
   Genes: k141_16_19

172. L-arabinose transport via ABC system (periplasm), EC 3.6.3.17
   L-Arabinose [periplasm] + ATP [cytosol] + H2O [cytosol] -> ADP [cytosol] + L-Arabinose [cytosol] + H+ [cytosol] + Phosphate [cytosol]
   Genes: k141_16_19

173. L-arabinose transport via proton antiport (periplasm)
   L-Arabinose [cytosol] + H+ [periplasm] -> L-Arabinose [periplasm] + H+ [cytosol]
   Genes: k141_160_9 or k141_2_7

174. Choline transport via ABC system (periplasm)
   ATP [cytosol] + Choline [periplasm] + H2O [cytosol] -> ADP [cytosol] + Choline [cytosol] + H+ [cytosol] + Phosphate [cytosol]
   Genes: (k141_146_76 and k141_146_77) or (k141_31_3 and k141_31_4) or (k141_31_4 and k141_56_18) or (k141_31_3 and k141_31_4 and k141_56_18)

175. Choline transport via proton antiport (periplasm)
   Choline [cytosol] + H+ [periplasm] -> Choline [periplasm] + H+ [cytosol]
   Genes: k141_160_58

176. D-carnitine transport via ABC system (periplasm)
   ATP [cytosol] + D-Carnitine [periplasm] + H2O [cytosol] -> ADP [cytosol] + D-Carnitine [cytosol] + H+ [cytosol] + Phosphate [cytosol]
   Genes: k141_146_76 and k141_146_77

177. L-carnitine/D-carnitine antiporter (periplasm)
   D-Carnitine [cytosol] + L-Carnitine [periplasm] -> D-Carnitine [periplasm] + L-Carnitine [cytosol]

178. D-carnitine outward transport (H+ antiport)
   D-Carnitine [periplasm] + H+ [periplasm] -> D-Carnitine [cytosol] + H+ [cytosol]
   Genes: k141_160_8

179. Chromate transport via ABC system (periplasm)
   ATP [cytosol] + Chromate [periplasm] + H2O [cytosol] -> ADP [cytosol] + Chromate [cytosol] + H+ [cytosol] + Phosphate [cytosol]
   Genes: k141_126_55 or k141_133_56

180. Chromate transport out via proton antiport (cytoplasm to periplasm)
   Chromate [cytosol] + H+ [periplasm] -> Chromate [periplasm] + H+ [cytosol]

181. L-cysteine export via ABC system (cytoplasm to periplasm), EC 3.6.3.21
   ATP [cytosol] + L-Cysteine [cytosol] + H2O [cytosol] -> ADP [cytosol] + L-Cysteine [periplasm] + H+ [cytosol] + Phosphate [cytosol]
   Genes: k141_101_8 or k141_154_15 or (k141_101_8 and k141_154_13) or (k141_101_8 and k141_62_28) or (k141_154_13 and k141_154_15)

182. L-cysteine uptake via ABC system (periplasm), EC 3.6.3.21
   ATP [cytosol] + L-Cysteine [periplasm] + H2O [cytosol] -> ADP [cytosol] + L-Cysteine [cytosol] + H+ [cytosol] + Phosphate [cytosol]
   Genes: (k141_200_25 and k141_64_16 and k141_89_14) or (k141_200_25 and k141_89_14 and k141_89_15)

183. D-arabinose transport via proton symport (periplasm)
   D Arabinose [periplasm] + H+ [periplasm] -> D Arabinose [cytosol] + H+ [cytosol]

184. D-arabinose transport via proton antiport (periplasm)
   D Arabinose [cytosol] + H+ [periplasm] -> D Arabinose [periplasm] + H+ [cytosol]
   Genes: k141_160_9

185. Glycine betaine transport via ABC system (periplasm)
   ATP [cytosol] + Glycine betaine [periplasm] + H2O [cytosol] -> ADP [cytosol] + Glycine betaine [cytosol] + H+ [cytosol] + Phosphate [cytosol]
   Genes: (k141_146_76 and k141_146_77) or (k141_31_3 and k141_31_4) or (k141_31_4 and k141_56_18) or (k141_31_3 and k141_31_4 and k141_56_18)

186. Glycine betaine transport via proton antiport (periplasm)
   Glycine betaine [cytosol] + H+ [periplasm] -> Glycine betaine [periplasm] + H+ [cytosol]
   Genes: k141_160_58

187. Glycine betaine transport via proton symport (periplasm)
   Glycine betaine [periplasm] + H+ [periplasm] -> Glycine betaine [cytosol] + H+ [cytosol]
   Genes: k141_160_8

188. Glycine transport in via proton symport (periplasm)
   Glycine [periplasm] + H+ [periplasm] -> Glycine [cytosol] + H+ [cytosol]
   Genes: k141_2_16 or k141_99_19

189. Glycine transport via facillitated diffusion
   Glycine [cytosol] <-> Glycine [periplasm]
   Genes: k141_31_76

190. Glutathione export via ABC system (cytoplasm to periplasm)
   ATP [cytosol] + Reduced glutathione [cytosol] + H2O [cytosol] -> ADP [cytosol] + Reduced glutathione [periplasm] + H+ [cytosol] + Phosphate [cytosol]
   Genes: k141_101_8 or k141_154_15 or k141_166_48 or (k141_101_8 and k141_154_13) or (k141_101_8 and k141_62_28) or (k141_154_13 and k141_154_15)

191. Reduced glutathione via ABC system (periplasm)
   ATP [cytosol] + Reduced glutathione [periplasm] + H2O [cytosol] -> ADP [cytosol] + Reduced glutathione [cytosol] + H+ [cytosol] + Phosphate [cytosol]
   Genes: (k141_200_33 and k141_200_34 and k141_200_35) or (k141_200_31 and k141_200_33 and k141_200_34 and k141_219_42) or (k141_200_31 and k141_200_34 and k141_200_35 and k141_219_43) or (k141_200_31 and k141_200_34 and k141_219_42 and k141_219_43)

192. L-isoleucine transport via ABC system (periplasm)
   ATP [cytosol] + H2O [cytosol] + L-Isoleucine [periplasm] -> ADP [cytosol] + H+ [cytosol] + L-Isoleucine [cytosol] + Phosphate [cytosol]
   Genes: (k141_141_35 and k141_64_16) or (k141_154_5 and k141_154_6 and k141_154_7) or (k141_154_3 and k141_154_4 and k141_154_6 and k141_154_7) or (k141_154_4 and k141_154_5 and k141_154_6 and k141_154_7)

193. L-isoleucine transport out via proton antiport (periplasm)
   H+ [periplasm] + L-Isoleucine [cytosol] -> H+ [cytosol] + L-Isoleucine [periplasm]
   Genes: k141_200_46

194. L-isoleucine reversible transport via proton symport (periplasm)
   H+ [periplasm] + L-Isoleucine [periplasm] -> H+ [cytosol] + L-Isoleucine [cytosol]
   Genes: k141_99_17

195. L-leucine transport via ABC system (periplasm)
   ATP [cytosol] + H2O [cytosol] + L-Leucine [periplasm] -> ADP [cytosol] + H+ [cytosol] + L-Leucine [cytosol] + Phosphate [cytosol]
   Genes: (k141_141_35 and k141_64_16) or (k141_154_5 and k141_154_6 and k141_154_7) or (k141_154_3 and k141_154_4 and k141_154_6 and k141_154_7) or (k141_154_4 and k141_154_5 and k141_154_6 and k141_154_7) or (k141_154_3 and k141_154_4 and k141_154_5 and k141_154_6 and k141_154_7)

196. L-leucine transport out via proton antiport (periplasm)
   H+ [periplasm] + L-Leucine [cytosol] -> H+ [cytosol] + L-Leucine [periplasm]
   Genes: k141_200_46

197. L-leucine reversible transport via proton symport (periplasm)
   H+ [periplasm] + L-Leucine [periplasm] -> H+ [cytosol] + L-Leucine [cytosol]
   Genes: k141_99_17

198. Melibiose transport in via symport (periplasm)
   H+ [periplasm] + Melibiose [periplasm] -> H+ [cytosol] + Melibiose [cytosol]
   Genes: k141_146_20 or k141_146_24

199. Melibiose transport in via antiport (periplasm)
   H+ [periplasm] + Melibiose [cytosol] -> H+ [cytosol] + Melibiose [periplasm]
   Genes: k141_160_9 or k141_2_7

200. L-methionine transport via ABC system (periplasm)
   ATP [cytosol] + H2O [cytosol] + L-Methionine [periplasm] -> ADP [cytosol] + H+ [cytosol] + L-Methionine [cytosol] + Phosphate [cytosol]
   Genes: (k141_141_35 and k141_64_16) or (k141_160_41 and k141_160_42) or (k141_160_41 and k141_160_42 and k141_160_43) or (k141_160_41 and k141_62_75 and k141_62_76) or (k141_160_42 and k141_160_43 and k141_62_74) or (k141_62_74 and k141_62_75 and k141_62_76)

201. L-methionine tranport out via proton antiport (periplasm)
   H+ [periplasm] + L-Methionine [cytosol] -> H+ [cytosol] + L-Methionine [periplasm]
   Genes: k141_200_46

202. L-valine transport via ABC system (periplasm)
   ATP [cytosol] + H2O [cytosol] + L-Valine [periplasm] -> ADP [cytosol] + H+ [cytosol] + Phosphate [cytosol] + L-Valine [cytosol]
   Genes: (k141_141_35 and k141_64_16) or (k141_154_5 and k141_154_6 and k141_154_7) or (k141_154_3 and k141_154_4 and k141_154_6 and k141_154_7) or (k141_154_4 and k141_154_5 and k141_154_6 and k141_154_7)

203. L-valine transport out via proton antiport (periplasm)
   H+ [periplasm] + L-Valine [cytosol] -> H+ [cytosol] + L-Valine [periplasm]
   Genes: k141_200_46

204. L-valine reversible transport via proton symport (periplasm)
   H+ [periplasm] + L-Valine [periplasm] -> H+ [cytosol] + L-Valine [cytosol]
   Genes: k141_99_17